One subsystem of AGORA2 Bacillus cereus B4264, a genome-scale metabolic model of Bacillus cereus B4264, version 2.01: 5 reactions and 9 genes.

reaction | equation | compartment | EC | gene rule | PMID
galactarate dehydratase | D-Galactarate => 5-Dehydro-4-deoxy-D-glucarate + H2O | cytosol | 4.2.1.42 | BCB4264_RS02575 or WP_001024164.1 or WP_000689432.1 or BCB4264_RS12625 or BCB4264_RS06300 | -
5-Dehydro-4-deoxy-D-glucarate hydro-lyase (decarboxylating), irreversible | 5-Dehydro-4-deoxy-D-glucarate + H+ => 2,5-Dioxopentanoate + CO2 + H2O | cytosol | - | WP_000168655.1 or WP_000934347.1 | -
L-gulono-1,4-lactone oxidase (EC 1.1.3.8) | L-ascorbate + H+ <=> L-xylo-Hexulonolactone | cytosol | 1.1.3.8 | BCB4264_RS03545 | -
L-gulono-1,4-lactone oxidase (EC 1.1.3.8) | L-gulono-1,4-lactone + O2 => Hydrogen peroxide + L-xylo-Hexulonolactone | cytosol | 1.1.3.8 | BCB4264_RS03545 | -
L-Gulono-1,4-lactone lactonohydrolase | L-gulono-1,4-lactone + H2O <=> L-gulonate + H+ | cytosol | - | WP_001254073.1 | -

Genes: WP_000168655.1, WP_000934347.1, BCB4264_RS02575, WP_001024164.1, WP_000689432.1, BCB4264_RS12625, BCB4264_RS06300, BCB4264_RS03545, WP_001254073.1

Subsystem: Ascorbate and aldarate metabolism